Path2Models BMID000000140371: Phenylalanine metabolism
Organism: Nostoc punctiforme (strain ATCC 29133 / PCC 73102)
18 reactions and 43 genes.
The model assigns no subsystems; reactions are grouped by the KEGG pathway of their KEGG reaction, so a group may be only a fragment of its pathway. Arrows are two-way because the pipeline did not curate directions.

- CO(2) + (2-hydroxyphenyl)acetate <-> keto-phenylpyruvate + dioxygen in the intracellular. Phenylpyruvate:oxygen oxidoreductase (hydroxylating,decarboxylating) (EC 1.13.11.27), encoded by Npun_R4104 or MetaCyc_GJNP_3973_MONOMER. KEGG R01372.
- H2O + dioxygen + phenylethylamine <-> NH4(+) + hydrogen peroxide + phenylacetaldehyde in the intracellular. Phenethylamine:oxygen oxidoreductase (deaminating) (EC 1.4.3.21, 1.4.3.22, 1.4.3.4, 1.4.3.6), encoded by Npun_R4934 or Npun_R3302 or MetaCyc_GJNP_4814_MONOMER or MetaCyc_GJNP_3197_MONOMER. KEGG R02613.
- NH4(+) + (2E)-3-phenylprop-2-enoate <-> L-phenylalanine in the intracellular. L-phenylalanine ammonia-lyase (trans-cinnamate-forming) (EC 4.3.1.24, 4.3.1.25, 4.3.1.5), encoded by Npun_R2068. KEGG R00697.
- 2-oxoglutarate + L-phenylalanine <-> keto-phenylpyruvate + L-glutamate in the intracellular. L-Phenylalanine:2-oxoglutarate aminotransferase (EC 2.6.1.1, 2.6.1.24, 2.6.1.42, 2.6.1.5, 2.6.1.57, 2.6.1.58, 2.6.1.60, 2.6.1.7, 2.6.1.9), encoded by Npun_R0752 or Npun_R0899 or Npun_R0187 or MetaCyc_GJNP_4_MONOMER or MetaCyc_GJNP_184_MONOMER or MetaCyc_GJNP_571_MONOMER or MetaCyc_GJNP_3490_MONOMER or MetaCyc_GJNP_3831_MONOMER or MetaCyc_GJNP_4969_MONOMER or MetaCyc_GJNP_5300_MONOMER. KEGG R00694.
- H2O + NAD(+) + L-phenylalanine <-> H(+) + NADH(2-) + NH4(+) + keto-phenylpyruvate in the intracellular. L-phenylalanine:NAD+ oxidoreductase (deaminating) (EC 1.4.1.20, 1.4.1.9), encoded by Npun_R0187 or Npun_R0752 or Npun_R0899. KEGG R00688.
- H(+) + NADH(2-) + 3-oxoadipyl-CoA(5-) <-> 3-hydroxyadipyl-CoA + NAD(+) in the intracellular. (S)-3-hydroxyacyl-CoA:NAD+ oxidoreductase (EC 1.1.1.157, 1.1.1.35), encoded by Npun_R3442. KEGG R06941.
- H(+) + NADH(2-) + acetyl-CoA(4-) <-> CoA + acetaldehyde + NAD(+) in the intracellular. acetaldehyde:NAD+ oxidoreductase (CoA-acetylating) (EC 1.2.1.10), encoded by Npun_F2137 or MetaCyc_GJNP_2074_MONOMER. KEGG R00228.
- H(+) + NADH(2-) + phenylacetaldehyde <-> 2-phenylethanol + NAD(+) in the intracellular. Phenylethylalcohol:NAD+ oxidoreductase (EC 1.1.1.1, 1.1.1.90), encoded by MetaCyc_GJNP_7127_MONOMER or MetaCyc_GJNP_1903_MONOMER or MetaCyc_GJNP_2339_MONOMER or MetaCyc_GJNP_3013_MONOMER or MetaCyc_GJNP_6107_MONOMER or MetaCyc_GJNP_6109_MONOMER. KEGG R02611.
- H(+) + H2O + 2-phenylacetamide <-> H(+) + NH4(+) + phenylacetate in the intracellular. 2-phenylacetamide amidohydrolase (EC 3.5.1.4), encoded by Npun_R4994. KEGG R02540.
- H2O + dioxygen + L-phenylalanine <-> NH4(+) + keto-phenylpyruvate + hydrogen peroxide in the intracellular. L-Phenylalanine:oxygen oxidoreductase (deaminating) (EC 1.4.3.2), encoded by Npun_R0187 or Npun_R0752 or Npun_R0899. KEGG R00689.
- pyruvate + L-phenylalanine <-> keto-phenylpyruvate + L-alanine zwitterion in the intracellular. L-phenylalanine:pyruvate aminotransferase (EC 2.6.1.58), encoded by Npun_R0187 or Npun_R0752 or Npun_R0899. KEGG R00692.
- diphosphate(3-) + AMP + phenylacetyl-CoA(4-) <-> CoA + ATP + phenylacetate in the intracellular. Phenylacetate:CoA ligase (EC 6.2.1.-, 6.2.1.30), encoded by Npun_R1251 or MetaCyc_GJNP_1231_MONOMER. KEGG R02539.
- H2O + ATP + L-phenylalanine <-> H(+) + diphosphate(3-) + AMP + D-phenylalanine zwitterion in the intracellular. L-Phenylalanine racemase (ATP-hydrolysing) (EC 5.1.1.11), encoded by MetaCyc_GJNP_3127_MONOMER or MetaCyc_GJNP_3308_MONOMER or MetaCyc_GJNP_3314_MONOMER or MetaCyc_GJNP_3331_MONOMER or MetaCyc_GJNP_3333_MONOMER or MetaCyc_GJNP_5362_MONOMER or MetaCyc_GJNP_6453_MONOMER or MetaCyc_GJNP_6456_MONOMER. KEGG R00686.
- H2O + 2-(1,2-epoxy-1,2-dihydrophenyl)acetyl-CoA + NADP(+) <-> H(+) + dioxygen + phenylacetyl-CoA(4-) + NADPH in the intracellular. phenylacetyl-CoA:oxygen oxidoreductase (1,2-epoxidizing) (EC 1.14.13.149), no gene assigned. KEGG R09838.
- H(+) + S-adenosyl-L-homocysteine + feruloyl-CoA <-> S-adenosyl-L-methionine + caffeoyl-CoA in the intracellular. S-Adenosyl-L-methionine:caffeoyl-CoA 3-O-methyltransferase (EC 2.1.1.104), encoded by Npun_R3683 or Npun_R5599 or MetaCyc_GJNP_3463_MONOMER or MetaCyc_GJNP_3555_MONOMER or MetaCyc_GJNP_5464_MONOMER. KEGG R01942.
- H2O + oxepin-CoA <-> 3-oxo-5,6-dehydrosuberyl-CoA semialdehyde in the intracellular. 2-oxepin-2(3H)-ylideneacetyl-CoA hydrolyase (EC 3.7.1.16), no gene assigned. KEGG R09836.
- H2O + 3-oxo-5,6-dehydrosuberyl-CoA semialdehyde + NADP(+) <-> 2 H(+) + 3-oxo-5,6-dehydrosuberyl-CoA + NADPH in the intracellular. 3-oxo-5,6-dehydrosuberyl-CoA semialdehyde:NADP+ oxidoreductase (EC 1.17.1.7), no gene assigned. KEGG R09820.
- oxepin-CoA <-> 2-(1,2-epoxy-1,2-dihydrophenyl)acetyl-CoA in the intracellular. 2-(1,2-epoxy-1,2-dihydrophenyl)acetyl-CoA isomerase (EC 5.3.3.18), encoded by MetaCyc_GJNP_3069_MONOMER. KEGG R09837.